One subsystem of KBase model GCF_000632985.1, a genome-scale metabolic model of Neorickettsia helminthoeca str. Oregon: 10 reactions and 3 genes.
The model file names no subsystems; reactions are grouped by the subsystem or pathway that their identifiers have in BiGG, VMH, KEGG or MetaCyc, so a group may be only a fragment of its pathway.

- CoA + apo-ACP ⇌ Adenosine 3-5-bisphosphate + ACP in the cytosol. CoA:apo-[acyl-carrier-protein] pantetheinephosphotransferase (EC 2.7.8.-, 2.7.8.7), encoded by NHE_RS04125.
- ATP + PAN → ADP + H+ + 4-phosphopantothenate in the cytosol. ATP:pantothenate 4'-phosphotransferase (EC 2.7.1.33), no gene assigned.
- ATP + L-Cysteine + 4-phosphopantothenate → PPi + AMP + 2 H+ + (R)-4'-Phosphopantothenoyl-L-cysteine in the cytosol. (R)-4'-Phosphopantothenate:L-cysteine ligase (EC 6.3.2.5, 6.3.2.51), no gene assigned.
- H+ + (R)-4'-Phosphopantothenoyl-L-cysteine → CO2 + Phosphopantetheine in the cytosol. N-[(R)-4'-Phosphopantothenoyl]-L-cysteine carboxy-lyase (EC 4.1.1.36), no gene assigned.
- ATP + Phosphopantetheine ⇌ PPi + Dephospho-CoA in the cytosol. ATP:pantetheine-4'-phosphate adenylyltransferase (EC 2.7.7.3), encoded by NHE_RS00015.
- ATP + Dephospho-CoA → ADP + CoA + H+ in the cytosol. ATP:dephospho-CoA 3'-phosphotransferase (EC 2.7.1.24), encoded by NHE_RS01285.
- NADPH + H+ + ALCTT → NADP + 2,3-Dihydroxy-isovalerate in the cytosol. 2,3-Dihydroxy-3-methylbutanoate:NADP+ oxidoreductase (isomerizing) (EC 1.1.1.86), no gene assigned.
- 2,3-Dihydroxy-isovalerate → H2O + 3-Methyl-2-oxobutanoate in the cytosol. 2,3-Dihydroxy-3-methylbutanoate hydro-lyase (EC 4.2.1.9), no gene assigned.
- H2O + 3-Methyl-2-oxobutanoate + 5-10-Methylenetetrahydrofolate → Tetrahydrofolate + 2-Dehydropantoate in the cytosol. 5,10-Methylenetetrahydrofolate:3-methyl-2-oxobutanoate hydroxymethyltransferase (EC 2.1.2.11), no gene assigned.
- NADPH + H+ + 2-Dehydropantoate → NADP + Pantoate in the cytosol. (R)-Pantoate:NADP+ 2-oxidoreductase (EC 1.1.1.169), no gene assigned.

Subsystem: Pantothenate and CoA biosynthesis